Metabolic pathways - Hydrogenophaga sp. RAC07 (part 6 of 9)
KEGG pathway hyr01100
Organism: Hydrogenophaga sp. RAC07 (Prokaryotes > Bacteria > Betaproteobacteria > Hydrogenophaga)
Derived from the reference map by orthology, which does not show that the pathway is active here.
Only part of this genome's gene assignments is listed here.

GDP-DDmanHep biosynthesis, sedoheptulose-7P => GDP-DDmanHep (module M01028, partly present):
4) D-glycero-alpha-D-manno-Heptose 1-phosphate <=> GDP-D-glycero-alpha-D-manno-heptose. Reaction R09772.

Further reactions:
* (25R)-3alpha,7alpha,12alpha-Trihydroxy-5beta-cholestan-26-oyl-CoA <=> (25S)-3alpha,7alpha,12alpha-Trihydroxy-5beta-cholestan-26-oyl-CoA (R08734, EC 5.1.99.4). Catalysed by alpha-methylacyl-CoA racemase: BSY239_2769.
* (25R)-3alpha,7alpha-Dihydroxy-5beta-cholestanoyl-CoA <=> (25S)-3alpha,7alpha-Dihydroxy-5beta-cholestanoyl-CoA (R08739, EC 5.1.99.4). Catalysed by alpha-methylacyl-CoA racemase: BSY239_2769.
* 3-Hydroxypropionyl-CoA <=> Propenoyl-CoA. 3-Hydroxypropionyl-CoA <=> Propenoyl-CoA + H2O (R03045, EC 4.2.1.17). Catalysed by enoyl-CoA hydratase: BSY239_3515; 3-hydroxyacyl-CoA dehydrogenase / enoyl-CoA hydratase / 3-hydroxybutyryl-CoA epimerase: BSY239_1883, BSY239_2830.
* 2-Hydroxy-2,4-pentadienoate <=> 4-Hydroxy-2-oxopentanoate. 2-Hydroxy-2,4-pentadienoate + H2O <=> 4-Hydroxy-2-oxopentanoate (R02601, EC 4.2.1.80). Catalysed by 2-keto-4-pentenoate hydratase: BSY239_714.
* 3-Oxo-OPC8-CoA <=> OPC6-CoA. OPC6-CoA + Acetyl-CoA <=> CoA + 3-Oxo-OPC8-CoA (R07891, EC 2.3.1.16). Catalysed by acetyl-CoA acyltransferase: BSY239_2778, BSY239_314.
* 3-Oxo-OPC6-CoA <=> OPC4-CoA. OPC4-CoA + Acetyl-CoA <=> CoA + 3-Oxo-OPC6-CoA (R07895, EC 2.3.1.16). Catalysed by acetyl-CoA acyltransferase: BSY239_2778, BSY239_314.
* 3-Oxo-OPC4-CoA <=> (+)-7-Isojasmonic acid CoA. (+)-7-Isojasmonic acid CoA + Acetyl-CoA <=> CoA + 3-Oxo-OPC4-CoA (R07899, EC 2.3.1.16). Catalysed by acetyl-CoA acyltransferase: BSY239_2778, BSY239_314.
* Acetoacetyl-CoA <=> (R)-3-Hydroxybutanoyl-CoA. (R)-3-Hydroxybutanoyl-CoA + NADP+ <=> Acetoacetyl-CoA + NADPH + H+ (R01977, EC 1.1.1.36). Catalysed by acetoacetyl-CoA reductase: phbB-1 (BSY239_1487).
* 2-Oxoglutarate <=> L-Glutamate. L-Glutamate + NADP+ + H2O <=> 2-Oxoglutarate + Ammonia + NADPH + H+ (R00248, EC 1.4.1.13, 1.4.1.4). Catalysed by glutamate dehydrogenase (NADP+): BSY239_2125; glutamate synthase (NADPH) large chain: BSY239_3097; glutamate synthase (NADPH) small chain: gltD (BSY239_3096).
* 5'-Methylthioadenosine <=> 5-Methylthio-D-ribose. 5'-Methylthioadenosine + H2O <=> Adenine + 5-Methylthio-D-ribose (R01401, EC 3.2.2.9). Catalysed by adenosylhomocysteine nucleosidase: mtnN (BSY239_3862).
* 5'-Methylthioadenosine <=> S-Methyl-5-thio-D-ribose 1-phosphate. 5'-Methylthioadenosine + Orthophosphate <=> Adenine + S-Methyl-5-thio-D-ribose 1-phosphate (R01402, EC 2.4.2.28). Catalysed by purine-nucleoside/S-methyl-5'-thioadenosine phosphorylase / adenosine deaminase: BSY239_1484.
* 4-Methylthio-2-oxobutanoic acid <=> L-Methionine. 4-Methylthio-2-oxobutanoic acid + L-Glutamate <=> L-Methionine + 2-Oxoglutarate (R07396, EC 2.6.1.57). Catalysed by aromatic-amino-acid transaminase: BSY239_1505.
* Uroporphyrinogen III <=> Precorrin 2. 2 S-Adenosyl-L-methionine + Uroporphyrinogen III <=> 2 S-Adenosyl-L-homocysteine + Precorrin 2 (R03194, EC 2.1.1.107). Catalysed by uroporphyrin-III C-methyltransferase: cobA (BSY239_2301); uroporphyrin-III C-methyltransferase: BSY239_706.
* Sirohydrochlorin <=> Cobalt-sirohydrochlorin. Sirohydrochlorin + Cobalt ion <=> Cobalt-sirohydrochlorin + 2 H+ (R05807, EC 4.99.1.3). Catalysed by sirohydrochlorin cobaltochelatase: BSY239_1773.
* Cobyrinate <=> Cob(II)yrinate a,c diamide. Cobyrinate + 2 L-Glutamine + 2 ATP + 2 H2O <=> Cob(II)yrinate a,c diamide + 2 L-Glutamate + 2 ADP + 2 Orthophosphate (R05815, EC 6.3.5.11). Catalysed by cobyrinic acid a,c-diamide synthase: cobB (BSY239_2021).
* 5-Methylphenazine-1-carboxylate <=> Pyocyanine. 5-Methylphenazine-1-carboxylate + NADH + Oxygen <=> Pyocyanine + NAD+ + CO2 + H2O (R11346, EC 1.14.13.218). Catalysed by 5-methylphenazine-1-carboxylate 1-monooxygenase: BSY239_2040, BSY239_2625.
* Delta1-Piperideine-2-carboxylate <=> L-Pipecolate. L-Pipecolate + NADP+ <=> Delta1-Piperideine-2-carboxylate + NADPH + H+ (R02203, EC 1.5.1.1). Catalysed by 1-piperideine-2-carboxylate/1-pyrroline-2-carboxylate reductase [NAD(P)H]: BSY239_30.
* L-2-Aminoadipate <=> 2-Oxoadipate. L-2-Aminoadipate + 2-Oxoglutarate <=> 2-Oxoadipate + L-Glutamate (R01939, EC 2.6.1.39). Catalysed by 2-aminoadipate transaminase: BSY239_3670.
* Hydrogenobyrinate <=> Hydrogenobyrinate a,c diamide. Hydrogenobyrinate + 2 L-Glutamine + 2 ATP + 2 H2O <=> Hydrogenobyrinate a,c diamide + 2 Orthophosphate + 2 L-Glutamate + 2 ADP (R05224, EC 6.3.5.9). Catalysed by cobyrinic acid a,c-diamide synthase: cobB.
* D-Glycerate <=> 2-Phospho-D-glycerate. D-Glycerate + ATP <=> 2-Phospho-D-glycerate + ADP (R08572, EC 2.7.1.165). Catalysed by glycerate 2-kinase: BSY239_727.
* Uridine <=> alpha-D-Ribose 1-phosphate. Uridine + Orthophosphate <=> Uracil + alpha-D-Ribose 1-phosphate (R01876, EC 2.4.2.2). Catalysed by purine/pyrimidine-nucleoside phosphorylase: BSY239_2613.
* Demethylmenaquinol <=> Menaquinol. Demethylmenaquinol + S-Adenosyl-L-methionine <=> Menaquinol + S-Adenosyl-L-homocysteine (R09736, EC 2.1.1.163). Catalysed by demethylmenaquinone methyltransferase / 2-methoxy-6-polyprenyl-1,4-benzoquinol methylase: BSY239_587.
* D-Xylulose <=> D-Xylulose 5-phosphate. ATP + D-Xylulose <=> ADP + D-Xylulose 5-phosphate (R01639, EC 2.7.1.17). Catalysed by xylulokinase: xylB (BSY239_996).
* trans-Cinnamate <=> cis-3-(3-Carboxyethenyl)-3,5-cyclohexadiene-1,2-diol. trans-Cinnamate + Oxygen + NADH + H+ <=> cis-3-(3-Carboxyethenyl)-3,5-cyclohexadiene-1,2-diol + NAD+ (R06783, EC 1.14.12.19). Catalysed by 3-phenylpropionate/trans-cinnamate dioxygenase ferredoxin reductase component: thcD (BSY239_2683).
* trans-3-Hydroxycinnamate <=> trans-2,3-Dihydroxycinnamate. trans-3-Hydroxycinnamate + Oxygen + NADH + H+ <=> trans-2,3-Dihydroxycinnamate + H2O + NAD+ (R06787, EC 1.14.13.127). Catalysed by 3-(3-hydroxy-phenyl)propionate hydroxylase: BSY239_1873, BSY239_500.
* p-Tolualdehyde <=> Toluate. p-Tolualdehyde + NADP+ + H2O <=> Toluate + NADPH + H+ (R05289, EC 1.2.1.28). Catalysed by benzaldehyde dehydrogenase (NAD): BSY239_4009.
* 2-Methylbenzaldehyde <=> o-Toluate. 2-Methylbenzaldehyde + NADP+ + H2O <=> o-Toluate + NADPH + H+ (R05663, EC 1.2.1.28). Catalysed by benzaldehyde dehydrogenase (NAD): BSY239_4009.
* 3-Methylbenzaldehyde <=> m-Methylbenzoate. 3-Methylbenzaldehyde + NADP+ + H2O <=> m-Methylbenzoate + NADPH + H+ (R05664, EC 1.2.1.28). Catalysed by benzaldehyde dehydrogenase (NAD): BSY239_4009.
* 3,4-Dihydroxy-L-phenylalanine <=> 4,5-seco-Dopa. 3,4-Dihydroxy-L-phenylalanine + Oxygen <=> 4,5-seco-Dopa (R08836, EC 1.13.11.-). Catalysed by 4,5-DOPA dioxygenase extradiol: BSY239_1504.
* Coproporphyrin III <=> Fe-coproporphyrin III. Fe-coproporphyrin III + 2 H+ <=> Coproporphyrin III + Fe2+ (R11329, EC 4.99.1.9). Catalysed by protoporphyrin/coproporphyrin ferrochelatase: hemH.
* L-Galactose <=> L-Galactono-1,4-lactone. L-Galactose + NAD+ <=> L-Galactono-1,4-lactone + NADH + H+ (R07675, EC 1.1.1.122). Catalysed by D-threo-aldose 1-dehydrogenase: BSY239_4232.
* Pyruvate <=> L-Alanine. L-Alanine + 2-Oxoglutarate <=> Pyruvate + L-Glutamate (R00258, EC 2.6.1.2). Catalysed by alanine-synthesizing transaminase: BSY239_2051.
* Anthraniloyl-CoA <=> 2-Methylquinolin-4-ol. Anthraniloyl-CoA + 2 Malonyl-CoA <=> 2-Methylquinolin-4-ol + 3 CO2 + 3 CoA (R12049, EC 2.3.1.-). Catalysed by acyl carrier protein: BSY239_1540, acpP (BSY239_2524).
* Indoleglycerol phosphate <=> Indole. Indoleglycerol phosphate <=> Indole + D-Glyceraldehyde 3-phosphate (R02340, EC 4.2.1.20). Catalysed by tryptophan synthase alpha chain: trpA; tryptophan synthase beta chain: trpB.
* Acetate <=> Acetyl-CoA. ATP + Acetate + CoA <=> AMP + Diphosphate + Acetyl-CoA (R00235, EC 6.2.1.1). Catalysed by acetyl-CoA synthetase: acs (BSY239_1420), BSY239_208, BSY239_2575, BSY239_2806, BSY239_862.
* D-Glucose 1-phosphate <=> UDP-glucose. UTP + D-Glucose 1-phosphate <=> Diphosphate + UDP-glucose (R00289, EC 2.7.7.9). Catalysed by UTP--glucose-1-phosphate uridylyltransferase: galU (BSY239_2533).
* 5,10-Methylenetetrahydrofolate <=> 5-Methyltetrahydrofolate. 5-Methyltetrahydrofolate + NAD+ <=> 5,10-Methylenetetrahydrofolate + NADH + H+ (R07168, EC 1.5.1.54). Catalysed by methylenetetrahydrofolate reductase (NADH): metF (BSY239_3585).
* Thiamin monophosphate <=> Thiamine. Thiamin monophosphate + H2O <=> Thiamine + Orthophosphate (R02135, EC 3.1.3.100). Catalysed by ribosome biogenesis GTPase / thiamine phosphate phosphatase: rsgA (BSY239_954).
* 2-trans,6-trans-Farnesal <=> Farnesoic acid. 2-trans,6-trans-Farnesal + NAD+ + H2O <=> Farnesoic acid + NADH + H+ (R08146, EC 1.2.1.3). Catalysed by aldehyde dehydrogenase (NAD+): BSY239_3360.
* 5-Hydroxyisourate <=> 5-Hydroxy-2-oxo-4-ureido-2,5-dihydro-1H-imidazole-5-carboxylate. 5-Hydroxyisourate + H2O <=> 5-Hydroxy-2-oxo-4-ureido-2,5-dihydro-1H-imidazole-5-carboxylate (R06601, EC 3.5.2.17). Catalysed by 5-hydroxyisourate hydrolase: uraH (BSY239_2545).
* (S)-Allantoin <=> Allantoate. (S)-Allantoin + H2O <=> Allantoate (R02425, EC 3.5.2.5). Catalysed by allantoinase: BSY239_2547.
* L-Threonine <=> 2-Oxobutanoate. L-Threonine <=> 2-Oxobutanoate + Ammonia (R00996, EC 4.3.1.19). Catalysed by threonine dehydratase: ilvA (BSY239_3144), BSY239_3675, ilvA (BSY239_3950).
* S-Adenosyl-L-homocysteine <=> S-Ribosyl-L-homocysteine. S-Adenosyl-L-homocysteine + H2O <=> S-Ribosyl-L-homocysteine + Adenine (R00194, EC 3.2.2.9). Catalysed by adenosylhomocysteine nucleosidase: mtnN.
* 7,8-Dihydroneopterin 3'-triphosphate <=> 6-Pyruvoyltetrahydropterin. 7,8-Dihydroneopterin 3'-triphosphate <=> 6-Pyruvoyltetrahydropterin + Triphosphate (R04286, EC 4.2.3.12). Catalysed by 6-pyruvoyltetrahydropterin/6-carboxytetrahydropterin synthase: BSY239_1137.
* UDP-N-acetyl-alpha-D-glucosamine <=> N-Acetyl-D-mannosamine. UDP-N-acetyl-alpha-D-glucosamine + H2O <=> N-Acetyl-D-mannosamine + UDP (R00414, EC 3.2.1.183). Catalysed by UDP-N-acetylglucosamine 2-epimerase (hydrolysing): neuC (BSY239_2564).
* Ammonia <=> L-Glutamine. ATP + L-Glutamate + Ammonia <=> ADP + Orthophosphate + L-Glutamine (R00253, EC 6.3.1.2). Catalysed by glutamine synthetase: glnA (BSY239_1132), BSY239_1473, BSY239_4047, BSY239_4055, BSY239_78.
* UDP-2,4-bis(acetamido)-2,4,6-trideoxy-beta-L-altropyranose <=> 2,4-Bis(acetamido)-2,4,6-trideoxy-beta-L-altropyranose. UDP-2,4-bis(acetamido)-2,4,6-trideoxy-beta-L-altropyranose + H2O <=> 2,4-Bis(acetamido)-2,4,6-trideoxy-beta-L-altropyranose + UDP (R09834, EC 3.6.1.57). Catalysed by UDP-2,4-diacetamido-2,4,6-trideoxy-beta-L-altropyranose hydrolase: BSY239_4273.
* Very-long-chain acyl-CoA <=> Very-long-chain alpha-carboxyacyl-CoA. ATP + Very-long-chain acyl-CoA + HCO3- <=> ADP + Orthophosphate + Very-long-chain alpha-carboxyacyl-CoA (R13256, EC 6.4.1.-). Catalysed by acetyl-CoA/propionyl-CoA/long-chain acyl-CoA carboxylase, biotin carboxylase, biotin carboxyl carrier protein: BSY239_2763.
* (2R)-3-Sulfolactate <=> 3-Sulfopyruvate. (2R)-3-Sulfolactate + NAD+ <=> 3-Sulfopyruvate + NADH + H+ (R07136, EC 1.1.1.37). Catalysed by malate dehydrogenase: mdh.
* L-Arginine <=> L-Ornithine + Urea. L-Arginine + H2O <=> L-Ornithine + Urea (R00551, EC 3.5.3.1). Catalysed by arginase: rocF (BSY239_280).
* D-Glyceraldehyde <=> D-Glycerate. D-Glyceraldehyde + H2O + Oxidized ferredoxin <=> D-Glycerate + H+ + Reduced ferredoxin (R08571, EC 1.2.7.5). Catalysed by aldehyde:ferredoxin oxidoreductase: BSY239_1099.
* Sedoheptulose 7-phosphate <=> D-glycero-beta-D-manno-Heptose 7-phosphate (R05645, EC 5.3.1.28). Catalysed by D-sedoheptulose 7-phosphate isomerase: BSY239_69.
* D-glycero-beta-D-manno-Heptose 1,7-bisphosphate <=> D-glycero-beta-D-manno-Heptose 1-phosphate. D-glycero-beta-D-manno-Heptose 1,7-bisphosphate + H2O <=> D-glycero-beta-D-manno-Heptose 1-phosphate + Orthophosphate (R05647, EC 3.1.3.82). Catalysed by D-glycero-D-manno-heptose 1,7-bisphosphate phosphatase: BSY239_3642.
* Propanoyl-CoA <=> Propenoyl-CoA. Electron-transferring flavoprotein + Propanoyl-CoA <=> Reduced electron-transferring flavoprotein + Propenoyl-CoA (R04432, EC 1.3.8.1). Catalysed by butyryl-CoA dehydrogenase: BSY239_3630.
* 3-Oxopropanoate <=> Acetyl-CoA. 3-Oxopropanoate + CoA + NAD+ <=> Acetyl-CoA + CO2 + NADH + H+ (R00705, EC 1.2.1.18, 1.2.1.27). Catalysed by malonate-semialdehyde dehydrogenase (acetylating) / methylmalonate-semialdehyde dehydrogenase: mmsA (BSY239_3998).
* 3-Oxopropanoate <=> Acetyl-CoA. 3-Oxopropanoate + CoA + NADP+ <=> Acetyl-CoA + CO2 + NADPH + H+ (R00706, EC 1.2.1.18). Catalysed by malonate-semialdehyde dehydrogenase (acetylating) / methylmalonate-semialdehyde dehydrogenase: mmsA.
* 2-Hydroxycyclohexane-1-carbonyl-CoA <=> 2-Oxocyclohexane-1-carbonyl-CoA. 2-Hydroxycyclohexane-1-carbonyl-CoA + NAD+ <=> 2-Oxocyclohexane-1-carbonyl-CoA + NADH + H+ (R05582, EC 1.1.1.-). Catalysed by 2-hydroxycyclohexanecarboxyl-CoA dehydrogenase: BSY239_2701, BSY239_2749.
* 2-Oxocyclohexane-1-carbonyl-CoA <=> Pimeloyl-CoA. 2-Oxocyclohexane-1-carbonyl-CoA + H2O <=> Pimeloyl-CoA (R05592, EC 3.1.2.-). Catalysed by 2-ketocyclohexanecarboxyl-CoA hydrolase: badI (BSY239_2750), menB (BSY239_2820).
* Acetoacetate <=> (R)-3-Hydroxybutanoate. (R)-3-Hydroxybutanoate + NAD+ <=> Acetoacetate + NADH + H+ (R01361, EC 1.1.1.30). Catalysed by 3-hydroxybutyrate dehydrogenase: BSY239_1966.
* 1-Dephospho-KDO2-lipid A <=> 1-PEtN-KDO2-lipid A. Phosphatidylethanolamine + 1-Dephospho-KDO2-lipid A <=> Diacylglycerol + 1-PEtN-KDO2-lipid A (R12202, EC 2.7.8.43). Catalysed by lipid A ethanolaminephosphotransferase: BSY239_3908.
* (Z)-3-Ureidoacrylate peracid <=> (Z)-3-Peroxyaminoacrylate. (Z)-3-Ureidoacrylate peracid + H2O <=> (Z)-3-Peroxyaminoacrylate + Carbamate (R09947, EC 3.5.1.110). Catalysed by ureidoacrylate peracid hydrolase: BSY239_4103.
* L-Serine <=> Pyruvate. L-Serine <=> Pyruvate + Ammonia (R00220, EC 4.3.1.19). Catalysed by threonine dehydratase: ilvA, BSY239_3675.
* 3-Aminopropanal <=> beta-Alanine. 3-Aminopropanal + NAD+ + H2O <=> beta-Alanine + NADH + H+ (R00904, EC 1.2.1.3). Catalysed by aldehyde dehydrogenase (NAD+): BSY239_3360.
* 8-Amino-7-(carboxyamino)nonanoate <=> Dethiobiotin. 8-Amino-7-(carboxyamino)nonanoate + ATP <=> Dethiobiotin + ADP + Orthophosphate (R12934, EC 6.3.3.3). Catalysed by dethiobiotin synthetase: bioD.
* CDP-4-dehydro-6-deoxy-D-glucose <=> CDP-4-dehydro-3,6-dideoxy-D-glucose. CDP-4-dehydro-3,6-dideoxy-D-glucose + NAD+ + H2O <=> CDP-4-dehydro-6-deoxy-D-glucose + NADH + H+ (R03391, EC 1.17.1.1). Catalysed by CDP-4-dehydro-6-deoxyglucose reductase, E3: BSY239_2680, BSY239_490.
* CDP-4-dehydro-6-deoxy-D-glucose <=> CDP-4-dehydro-3,6-dideoxy-D-glucose. CDP-4-dehydro-3,6-dideoxy-D-glucose + NADP+ + H2O <=> CDP-4-dehydro-6-deoxy-D-glucose + NADPH + H+ (R03392, EC 1.17.1.1). Catalysed by CDP-4-dehydro-6-deoxyglucose reductase, E3: BSY239_2680, BSY239_490.
* L-Histidine <=> Hercynine. L-Histidine + 3 S-Adenosyl-L-methionine + H+ <=> Hercynine + 3 S-Adenosyl-L-homocysteine (R01169, EC 2.1.1.44). Catalysed by L-histidine Nalpha-methyltransferase: egtD (BSY239_2998).
* gamma-Carotene <=> 1'-Hydroxy-gamma-carotene. gamma-Carotene + H2O <=> 1'-Hydroxy-gamma-carotene (R07516, EC 4.2.1.131). Catalysed by carotenoid 1,2-hydratase: BSY239_1369.
* 1'-Hydroxy-1',2'-dihydro-beta,psi-caroten-4'-one <=> Thiothece-474. 1'-Hydroxy-1',2'-dihydro-beta,psi-caroten-4'-one + S-Adenosyl-L-methionine <=> Thiothece-474 + S-Adenosyl-L-homocysteine (R12753, EC 2.1.1.210). Catalysed by demethylspheroidene O-methyltransferase: BSY239_1383.
* 1D-myo-Inositol 3-phosphate <=> myo-Inositol. 1D-myo-Inositol 3-phosphate + H2O <=> myo-Inositol + Orthophosphate (R01187, EC 3.1.3.25). Catalysed by myo-inositol-1(or 4)-monophosphatase: BSY239_2313.
* N4-Acetylaminobutanal <=> 4-Acetamidobutanoate. N4-Acetylaminobutanal + NAD+ + H2O <=> 4-Acetamidobutanoate + NADH + H+ (R05050, EC 1.2.1.3). Catalysed by aldehyde dehydrogenase (NAD+): BSY239_3360.
* gamma-L-Glutamylputrescine <=> gamma-Glutamyl-gamma-aminobutyraldehyde. gamma-L-Glutamylputrescine + H2O + Oxygen <=> gamma-Glutamyl-gamma-aminobutyraldehyde + Ammonia + Hydrogen peroxide (R07415, EC 1.4.3.-). Catalysed by gamma-glutamylputrescine oxidase: BSY239_4059.
* (S)-Malate <=> Pyruvate + CO2. (S)-Malate + NADP+ <=> Pyruvate + CO2 + NADPH + H+ (R00216, EC 1.1.1.40). Catalysed by malate dehydrogenase (oxaloacetate-decarboxylating)(NADP+): BSY239_2550, BSY239_4157.
* Sulfate <=> Adenylyl sulfate. ATP + Sulfate <=> Diphosphate + Adenylyl sulfate (R00529, EC 2.7.7.4). Catalysed by sulfate adenylyltransferase subunit 1: cysN (BSY239_1635); sulfate adenylyltransferase subunit 2: BSY239_1636.
* 3'-Phosphoadenylyl sulfate <=> Sulfite. Thioredoxin + 3'-Phosphoadenylyl sulfate <=> Thioredoxin disulfide + Sulfite + Adenosine 3',5'-bisphosphate (R02021, EC 1.8.4.8). Catalysed by phosphoadenosine phosphosulfate reductase: cysH (BSY239_1637).
* Sulfite <=> Hydrogen sulfide. Hydrogen sulfide + 3 NADP+ + 3 H2O <=> Sulfite + 3 NADPH + 3 H+ (R00858, EC 1.8.1.2). Catalysed by sulfite reductase (NADPH) hemoprotein beta-component: BSY239_1639.
* 1-Acyl-sn-glycerol 3-phosphate <=> Phosphatidate. Phosphatidate + CoA <=> 1-Acyl-sn-glycerol 3-phosphate + Acyl-CoA (R02241, EC 2.3.1.51). Catalysed by 1-acyl-sn-glycerol-3-phosphate acyltransferase: BSY239_3641, BSY239_430.
* 1,2-Diacyl-sn-glycerol <=> Triacylglycerol. Triacylglycerol + CoA <=> 1,2-Diacyl-sn-glycerol + Acyl-CoA (R02251, EC 2.3.1.20). Catalysed by wax synthase / diacylglycerol O-acyltransferase: BSY239_295.
* 2,5-Dioxopentanoate <=> 2-Oxoglutarate. 2,5-Dioxopentanoate + NADP+ + H2O <=> 2-Oxoglutarate + NADPH + H+ (R00264, EC 1.2.1.26, 1.2.1.3). Catalysed by aldehyde dehydrogenase (NAD+): BSY239_3360; 2,5-dioxopentanoate dehydrogenase: BSY239_3007.
* (S)-1-Pyrroline-5-carboxylate <=> L-Proline. L-Proline + NAD+ <=> (S)-1-Pyrroline-5-carboxylate + NADH + H+ (R01248, EC 1.5.1.2). Catalysed by pyrroline-5-carboxylate reductase: proC.
* Prephenate <=> L-Arogenate. Oxaloacetate + L-Arogenate <=> L-Aspartate + Prephenate (R01731, EC 2.6.1.57). Catalysed by aromatic-amino-acid transaminase: BSY239_1505.
* Benzaldehyde <=> Benzoate. Benzaldehyde + NAD+ + H2O <=> Benzoate + NADH + H+ (R01419, EC 1.2.1.28). Catalysed by benzaldehyde dehydrogenase (NAD): BSY239_4009.
* L-Arogenate <=> L-Phenylalanine. L-Arogenate <=> L-Phenylalanine + H2O + CO2 (R00691, EC 4.2.1.51). Catalysed by chorismate mutase / prephenate dehydratase: pheA.
* Betaine aldehyde <=> Betaine. Betaine aldehyde + NAD+ + H2O <=> Betaine + NADH + 2 H+ (R02565, EC 1.2.1.8). Catalysed by betaine-aldehyde dehydrogenase: BSY239_2691, BSY239_3466.
* Betaine aldehyde <=> Betaine. Betaine aldehyde + NADP+ + H2O <=> Betaine + NADPH + 2 H+ (R02566, EC 1.2.1.8). Catalysed by betaine-aldehyde dehydrogenase: BSY239_2691, BSY239_3466.
* Nitrate <=> Nitrite. Nitrate + Hydroquinone <=> Nitrite + Quinone + H2O (R09497, EC 1.7.5.1). Catalysed by nitrate reductase / nitrite oxidoreductase, alpha subunit: BSY239_3897; nitrate reductase / nitrite oxidoreductase, beta subunit: narH; nitrate reductase gamma subunit: narI.
* (3S,4R)-3,4-Dihydroxycyclohexa-1,5-diene-1,4-dicarboxylate <=> 3,4-Dihydroxybenzoate. (3S,4R)-3,4-Dihydroxycyclohexa-1,5-diene-1,4-dicarboxylate + NAD+ <=> 3,4-Dihydroxybenzoate + CO2 + NADH + H+ (R01633, EC 1.3.1.53). Catalysed by 1,2-dihydroxy-3,5-cyclohexadiene-1,4-dicarboxylate dehydrogenase: BSY239_2687.
* Starch <=> D-Glucose 1-phosphate. Starch + Orthophosphate <=> Amylose + D-Glucose 1-phosphate (R02111, EC 2.4.1.1). Catalysed by glycogen phosphorylase: glgP (BSY239_3564); 4-alpha-glucanotransferase: malQ (BSY239_3561); glycogen debranching enzyme: glgX (BSY239_3560).
* Hexadecanoic acid <=> Palmitoyl-CoA. ATP + Hexadecanoic acid + CoA <=> AMP + Palmitoyl-CoA + Diphosphate (R01280, EC 6.2.1.3). Catalysed by long-chain-fatty-acid---CoA ligase: BSY239_2115, BSY239_242, BSY239_2743, BSY239_2758, BSY239_2774, BSY239_2824, BSY239_352, BSY239_3863, BSY239_713.
* Ubiquinone + NADH + H+ => Ubiquinol + NAD+. Ubiquinone + NADH + H+ + 4 H+ <=> Ubiquinol + NAD+ + 4 H+ (R11945, EC 7.1.1.2). Catalysed by NADH-quinone oxidoreductase subunit A: BSY239_2283; NADH-quinone oxidoreductase subunit B: BSY239_2282; NADH-quinone oxidoreductase subunit C: nuoC (BSY239_2281); NADH-quinone oxidoreductase subunit D: nuoD (BSY239_2280); NADH-quinone oxidoreductase subunit E: nuoE (BSY239_2279); NADH-quinone oxidoreductase subunit F: nuoF (BSY239_2278); NADH-quinone oxidoreductase subunit G: nuoG (BSY239_2277); NADH-quinone oxidoreductase subunit H: BSY239_2276; NADH-quinone oxidoreductase subunit I: BSY239_2275; NADH-quinone oxidoreductase subunit J: BSY239_2274; NADH-quinone oxidoreductase subunit K: BSY239_2273; NADH-quinone oxidoreductase subunit L: BSY239_2272; NADH-quinone oxidoreductase subunit M: BSY239_2271; NADH-quinone oxidoreductase subunit N: BSY239_2270.
* D-Ribose 5-phosphate <=> 5-Phospho-alpha-D-ribose 1-diphosphate. ATP + D-Ribose 5-phosphate <=> AMP + 5-Phospho-alpha-D-ribose 1-diphosphate (R01049, EC 2.7.6.1). Catalysed by ribose-phosphate pyrophosphokinase: prs (BSY239_1477), prs (BSY239_2587), prs (BSY239_2957).
* Thiosulfate <=> Sulfate. Thiosulfate + 5 H2O + 8 Ferricytochrome c <=> 2 Sulfate + 8 Ferrocytochrome c + 10 H+ (R10151). Catalysed by L-cysteine S-thiosulfotransferase: soxA (BSY239_836); L-cysteine S-thiosulfotransferase: soxX (BSY239_837); S-sulfosulfanyl-L-cysteine sulfohydrolase: BSY239_2850, soxB (BSY239_838); sulfur-oxidizing protein SoxZ: soxZ (BSY239_835); S-disulfanyl-L-cysteine oxidoreductase SoxD: BSY239_832.
* Anthranilate <=> Catechol. Anthranilate + Oxygen + NADH + H+ <=> Catechol + Ammonia + CO2 + NAD+ (R00823, EC 1.14.12.1). Catalysed by anthranilate 1,2-dioxygenase large subunit: BSY239_2678; anthranilate 1,2-dioxygenase small subunit: BSY239_2679.
* Anthranilate <=> Catechol. Anthranilate + Oxygen + NADPH + H+ <=> Catechol + Ammonia + CO2 + NADP+ (R00825, EC 1.14.12.1). Catalysed by anthranilate 1,2-dioxygenase large subunit: BSY239_2678; anthranilate 1,2-dioxygenase small subunit: BSY239_2679.
* Salicylate <=> 2,5-Dihydroxybenzoate. Salicylate + NADH + Oxygen + H+ <=> 2,5-Dihydroxybenzoate + NAD+ + H2O (R07709, EC 1.14.13.172). Catalysed by salicylate 5-hydroxylase large subunit: BSY239_1027; salicylate 5-hydroxylase small subunit: BSY239_1029.
* Salicylate <=> 2,5-Dihydroxybenzoate. Salicylate + NADPH + Oxygen + H+ <=> 2,5-Dihydroxybenzoate + NADP+ + H2O (R07710, EC 1.14.13.172). Catalysed by salicylate 5-hydroxylase large subunit: BSY239_1027; salicylate 5-hydroxylase small subunit: BSY239_1029.
* Hydrogen sulfide <=> Sulfur. Hydrogen sulfide + 2 Ferricytochrome c <=> Sulfur + 2 Ferrocytochrome c + 2 H+ (R09499, EC 1.8.2.3). Catalysed by sulfide dehydrogenase [flavocytochrome c] flavoprotein chain: BSY239_829; cytochrome subunit of sulfide dehydrogenase: fccA (BSY239_830).
* 2-Oxoadipate <=> Glutaryl-CoA. 2-Oxoadipate + CoA + NAD+ <=> Glutaryl-CoA + CO2 + NADH + H+ (R01933, EC 1.2.1.-). Catalysed by dihydrolipoyl dehydrogenase: lpdA; 2-oxoglutarate dehydrogenase E2 component (dihydrolipoamide succinyltransferase): sucB.
* Malonyl-[acyl-carrier protein] + Hexadecanoyl-[acp] <=> 3-Oxostearoyl-[acp]. Hexadecanoyl-[acp] + Malonyl-[acyl-carrier protein] <=> 3-Oxostearoyl-[acp] + Acyl-carrier protein + CO2 (R07762, EC 2.3.1.179, 2.3.1.41). Catalysed by 3-oxoacyl-[acyl-carrier-protein] synthase I: BSY239_3779; 3-oxoacyl-[acyl-carrier-protein] synthase II: fabF, BSY239_3790.
* 3-Oxostearoyl-[acp] <=> (3R)-3-Hydroxyoctadecanoyl-[acyl-carrier protein]. 3-Oxostearoyl-[acp] + NADPH + H+ <=> (3R)-3-Hydroxyoctadecanoyl-[acyl-carrier protein] + NADP+ (R07763, EC 1.1.1.100). Catalysed by 3-oxoacyl-[acyl-carrier protein] reductase: fabG, BSY239_2631, BSY239_2786, BSY239_3361, BSY239_3776, BSY239_546.
* (3R)-3-Hydroxyoctadecanoyl-[acyl-carrier protein] <=> (2E)-Octadecenoyl-[acp]. (3R)-3-Hydroxyoctadecanoyl-[acyl-carrier protein] <=> (2E)-Octadecenoyl-[acp] + H2O (R07764, EC 2.3.1.-, 4.2.1.-). Catalysed by 3-hydroxyacyl-[acyl-carrier-protein] dehydratase: fabZ, BSY239_3786.
* (2E)-Octadecenoyl-[acp] <=> Octadecanoyl-[acyl-carrier protein]. (2E)-Octadecenoyl-[acp] + NADH + H+ <=> Octadecanoyl-[acyl-carrier protein] + NAD+ (R07765, EC 1.3.1.9). Catalysed by enoyl-[acyl-carrier protein] reductase I: BSY239_1760.
* Retinol <=> Retinal. Retinol + NAD+ <=> Retinal + NADH + H+ (R02124, EC 1.1.1.1). Catalysed by S-(hydroxymethyl)glutathione dehydrogenase / alcohol dehydrogenase: BSY239_2541; alcohol dehydrogenase, propanol-preferring: BSY239_2580.
* CoA <=> Acyl-carrier protein. CoA + Apo-[acyl-carrier protein] <=> Adenosine 3',5'-bisphosphate + Acyl-carrier protein (R01625, EC 2.7.8.7). Catalysed by holo-[acyl-carrier protein] synthase: acpS (BSY239_2510).
* Acetyl-CoA <=> Malonyl-CoA. Malonyl-CoA <=> Acetyl-CoA + CO2 (R00233, EC 4.1.1.9). Catalysed by malonyl-CoA decarboxylase: BSY239_1431.
* Acetoacetyl-CoA <=> Acetoacetate. Succinyl-CoA + Acetoacetate <=> Succinate + Acetoacetyl-CoA (R00410, EC 2.8.3.5). Catalysed by 3-oxoacid CoA-transferase subunit A: BSY239_1183; 3-oxoacid CoA-transferase subunit B: BSY239_1184.
* Acetoacetyl-CoA <=> Acetoacetate. ATP + Acetoacetate + CoA <=> AMP + Diphosphate + Acetoacetyl-CoA (R01357, EC 6.2.1.16). Catalysed by acetoacetyl-CoA synthetase: BSY239_2821, BSY239_3967.
* Acetoacetyl-CoA <=> (S)-3-Hydroxybutanoyl-CoA. (S)-3-Hydroxybutanoyl-CoA + NADP+ <=> Acetoacetyl-CoA + NADPH + H+ (R01976, EC 1.1.1.157). Catalysed by 3-hydroxybutyryl-CoA dehydrogenase: BSY239_1829, BSY239_277.
* (S)-3-Hydroxybutanoyl-CoA <=> (R)-3-Hydroxybutanoyl-CoA (R03276, EC 5.1.2.3). Catalysed by 3-hydroxyacyl-CoA dehydrogenase / enoyl-CoA hydratase / 3-hydroxybutyryl-CoA epimerase: BSY239_1883, BSY239_2830.
* (R)-3-Hydroxybutanoyl-CoA <=> Poly-beta-hydroxybutyrate. n (R)-3-Hydroxybutanoyl-CoA <=> Poly-beta-hydroxybutyrate + n CoA (R04254, EC 2.3.1.304). Catalysed by poly[(R)-3-hydroxyalkanoate] polymerase subunit PhaC: phbC (BSY239_1485).
* Poly-beta-hydroxybutyrate <=> (R)-3-((R)-3-Hydroxybutanoyloxy)butanoate. Poly-beta-hydroxybutyrate + H2O <=> Poly[(R)-3-hydroxybutanoate]x + (R)-3-((R)-3-Hydroxybutanoyloxy)butanoate (R05118, EC 3.1.1.75). Catalysed by poly(3-hydroxybutyrate) depolymerase: phaZ (BSY239_1150), phaZ (BSY239_1503).
* 3-Oxopropanoate <=> beta-Alanine. L-Alanine + 3-Oxopropanoate <=> Pyruvate + beta-Alanine (R00907, EC 2.6.1.18). Catalysed by beta-alanine--pyruvate transaminase: BSY239_88.
* 3-Oxopropanoate <=> beta-Alanine. beta-Alanine + 2-Oxoglutarate <=> 3-Oxopropanoate + L-Glutamate (R00908, EC 2.6.1.19). Catalysed by 4-aminobutyrate aminotransferase: gabT.
* Methylmalonate <=> (R)-Methylmalonyl-CoA. Methylmalonate + CoA + ATP <=> (R)-Methylmalonyl-CoA + AMP + Diphosphate (R03383, EC 6.2.1.-). Catalysed by malonyl-CoA/methylmalonyl-CoA synthetase: BSY239_1434.
* Propanoyl-CoA <=> 2-Methylacetoacetyl-CoA. Propanoyl-CoA + Acetyl-CoA <=> CoA + 2-Methylacetoacetyl-CoA (R00927, EC 2.3.1.16). Catalysed by acetyl-CoA acyltransferase: BSY239_2778, BSY239_314.
* 2-Chloro-3-oxoadipate <=> 2,5-Dichloro-4-oxohex-2-enedioate. 2,5-Dichloro-4-oxohex-2-enedioate + 2 NADH + 2 H+ <=> 2-Chloro-3-oxoadipate + Hydrochloric acid + 2 NAD+ (R06848, EC 1.3.1.32). Catalysed by maleylacetate reductase: tfdF (BSY239_460).
* 2,5-Dichloro-4-oxohex-2-enedioate <=> 2,5-Dichloro-carboxymethylenebut-2-en-4-olide. 2,5-Dichloro-carboxymethylenebut-2-en-4-olide + H2O <=> 2,5-Dichloro-4-oxohex-2-enedioate (R06835, EC 3.1.1.45). Catalysed by carboxymethylenebutenolidase: BSY239_2371, BSY239_3325, BSY239_4305, BSY239_887, BSY239_973.
* L-Glutamate <=> L-Glutamine. L-Glutamine + H2O <=> L-Glutamate + Ammonia (R00256, EC 6.3.5.5). Catalysed by carbamoyl-phosphate synthase large subunit: carB; carbamoyl-phosphate synthase small subunit: carA.
* L-Glutamate <=> D-Glutamate (R00260, EC 5.1.1.3). Catalysed by glutamate racemase: murI (BSY239_1415).
* 2-Oxoglutarate <=> L-Glutamate. 2 L-Glutamate + NADP+ <=> L-Glutamine + 2-Oxoglutarate + NADPH + H+ (R00114, EC 1.4.1.13). Catalysed by glutamate synthase (NADPH) large chain: BSY239_3097; glutamate synthase (NADPH) small chain: gltD.
